Gut microbiome atlas model msp_1099c: Glycolysis / Gluconeogenesis
Organism: Bifidobacterium thermacidophilum (metagenomic species pangenome msp_1099c)
13 reactions.
The model file names no subsystems; reactions are grouped by the subsystem or pathway that their identifiers have in BiGG, VMH, KEGG or MetaCyc, so a group may be only a fragment of its pathway.

- Pyruvate + TPP + H+ → CO2 + 2-Hydroxyethyl-ThPP in the cytosol. pyruvate:thiamin diphosphate acetaldehydetransferase (EC 1.2.4.1, 2.2.1.6, 4.1.1.1), no gene assigned.
- 2-Phospho-D-glycerate ⇌ H2O + Phosphoenolpyruvate in the cytosol. 2-Phospho-D-glycerate hydro-lyase (EC 4.2.1.11), no gene assigned.
- NADH + Pyruvate + H+ → NAD + L-Lactate in the cytosol. (S)-Lactate:NAD+ oxidoreductase (EC 1.1.1.27), no gene assigned.
- NAD + Ethanol ⇌ NADH + H+ + Acetaldehyde in the cytosol. Ethanol:NAD+ oxidoreductase (EC 1.1.1.1, 1.1.1.71), no gene assigned.
- Glucose-1-phosphate ⇌ D-glucose-6-phosphate in the cytosol. alpha-D-Glucose 1-phosphate 1,6-phosphomutase (EC 5.4.2.2, 5.4.2.5), no gene assigned.
- Glyceraldehyde3-phosphate ⇌ Glycerone-phosphate in the cytosol. D-Glyceraldehyde-3-phosphate ketol-isomerase (EC 5.3.1.1), no gene assigned.
- NAD + Phosphate + Glyceraldehyde3-phosphate ⇌ NADH + 1,3-Bisphospho-D-glycerate in the cytosol. D-Glyceraldehyde-3-phosphate:NAD+ oxidoreductase(phosphorylating) (EC 1.2.1.12, 1.2.1.13, 1.2.1.59), no gene assigned.
- ADP + 1,3-Bisphospho-D-glycerate → ATP + H+ + 3-Phosphoglycerate in the cytosol. ATP:3-phospho-D-glycerate 1-phosphotransferase (EC 2.7.2.3), no gene assigned.
- 2-Phospho-D-glycerate ⇌ 3-Phosphoglycerate in the cytosol. 2-Phospho-D-glycerate 2,3-phosphomutase (EC 5.4.2.1, 5.4.2.4), no gene assigned.
- D-Glucose ⇌ beta-D-Glucose in the cytosol. alpha-D-Glucose 1-epimerase (EC 5.1.3.3), no gene assigned.
- ATP + beta-D-Glucose → ADP + beta-D-Glucose 6-phosphate in the cytosol. ATP:D-glucose 6-phosphotransferase (EC 2.7.1.1, 2.7.1.2), no gene assigned.
- CoA + Pyruvate + 2 Oxidizedferredoxin → CO2 + Acetyl-CoA + 2 H+ + 2 Reducedferredoxin in the cytosol. pyruvate:ferredoxin 2-oxidoreductase (CoA-acetylating) (EC 1.2.7.1), no gene assigned.
- Acetyl-CoA + Dihydrolipoamide ⇌ CoA + S-Acetyldihydrolipoamide in the cytosol. acetyl-CoA:enzyme N6-(dihydrolipoyl)lysine S-acetyltransferase (EC 2.3.1.12), no gene assigned.